Fructose and mannose metabolism in Alteromonas australica
Subsystem of KBase model GCF_000730385.1, a genome-scale metabolic model of Alteromonas australica. It holds 5 reactions and 5 genes.
The model file names no subsystems; reactions are grouped by the subsystem or pathway that their identifiers have in BiGG, VMH, KEGG or MetaCyc, so a group may be only a fragment of its pathway.

reaction | equation | compartment | EC | gene rule | PMID
rxn00629_c0: D-Mannitol:NAD+ 2-oxidoreductase | NAD + D-Mannitol <-> NADH + H+ + D-Fructose | cytosol | 1.1.1.11, 1.1.1.124, 1.1.1.138 | EP13_RS08405 | -
rxn01761_c0: L-Rhamnose ketol-isomerase | L-Rhamnose <-> L-Rhamnulose | cytosol | 5.3.1.14 | rhaI | -
rxn01621_c0: L-Rhamnulose-1-phosphate lactaldehyde-lyase | L-Rhamnulose 1-phosphate <-> Glycerone-phosphate + L-Lactaldehyde | cytosol | 4.1.2.19 | EP13_RS14685 | -
rxn01329_c0: D-Mannose 6-phosphate 1,6-phosphomutase | D-mannose-6-phosphate <-> D-Mannose1-phosphate | cytosol | 5.4.2.8 | EP13_RS09295 | -
rxn00640_c0: GDP:D-mannose-1-phosphate guanylyltransferase | GDP + D-Mannose1-phosphate <-> Phosphate + GDP-mannose | cytosol | 2.7.7.22 | EP13_RS16260 | -

Genes: EP13_RS16260, EP13_RS08405, rhaI, EP13_RS14685, EP13_RS09295